1249654.3 (emmamglass/Bacterial_Pathogens_GENRE_Database): Nicotinate and nicotinamide metabolism
Organism: Ehrlichia chaffeensis str. Osceola
9 reactions and 8 genes.
The model file names no subsystems; reactions are grouped by the subsystem or pathway that their identifiers have in BiGG, VMH, KEGG or MetaCyc, so a group may be only a fragment of its pathway.
Identifiers like bbw:BDW_14125 are KEGG genes, often of other species, which seem to stand in for this genome's matching genes.

1. Atp:Nicotinamide-Nucleotide Adenylyltransferase, Nucleus (rxn35311_c), EC 2.7.7.1, 2.7.7.18
   Nicotinamide ribonucleotide + ATP <-> NAD + PPi  (cytosol)
   Genes: bbw:BDW_14125 or ech:ECH_0806

2. Quinolinate Synthase (rxn20661_c), EC 2.5.1.72
   Iminoaspartate + Glycerone-phosphate -> Quinolinate + 2 H2O + Phosphate + H+  (cytosol)
   Genes: saga:M5M_19155 or ech:ECH_0036

3. Nicotinamide-D-ribonucleotide amidohydrolase (rxn01669_c), EC 3.5.1.42
   H2O + Nicotinamide ribonucleotide <-> NH3 + Nicotinate ribonucleotide  (cytosol)
   Genes: echa:ECHHL_0027

4. Atp:Nicotinamide-Nucleotide Adenylyltransferase, Nucleus (rxn35310_c), EC 2.7.7.1, 2.7.7.18
   Nicotinate ribonucleotide + ATP -> Deamido-NAD + PPi  (cytosol)
   Genes: bbw:BDW_14125 or ech:ECH_0806

5. Nad(+) Synthetase (rxn32216_c), EC 6.3.1.5, 6.3.5.1
   ATP + NH3 + Deamido-NAD -> NAD + PPi + AMP + 2 H+  (cytosol)
   Genes: ech:ECH_0822

6. Nicotinate D-ribonucleotide phosphohydrolase (rxn02400_c), EC 3.1.3.5
   H2O + Nicotinate ribonucleotide -> Nicotinate D-ribonucleoside + Phosphate  (cytosol)
   Genes: ech:ECH_0791

7. Rxnbwi-19.X (rxn38696_c), EC 2.7.1.23
   ATP + NAD <-> NADP + ADP + H+  (cytosol)
   Genes: ech:ECH_0225

8. Nicotinamide ribonucleotide phosphohydrolase (rxn30860_c), EC 3.1.3.5
   H2O + Nicotinamide ribonucleotide <-> N-Ribosylnicotinamide + Phosphate  (cytosol)
   Genes: ech:ECH_0791

9. Nmn Nucleosidase (rxn32692_c), EC 3.2.2.14, 3.2.2.6
   H2O + Nicotinamide ribonucleotide <-> Nicotinamide + H+ + ribose-5-phosphate  (cytosol)